Gut microbiome atlas model msp_1415: Transport
Organism: Firmicutes bacterium UBA1702 (metagenomic species pangenome msp_1415)
135 reactions.
The model file names no subsystems; reactions are grouped by the subsystem or pathway that their identifiers have in BiGG, VMH, KEGG or MetaCyc, so a group may be only a fragment of its pathway.

- Cl- [boundary] <-> Cl- [cytosol]. t_Cl, no gene assigned.
- Sulfate [boundary] <-> Sulfate [cytosol]. t_Sulfate, no gene assigned.
- Cu2+ [boundary] <-> Cu2+ [cytosol]. t_Cu2+, no gene assigned.
- Mg [boundary] <-> Mg [cytosol]. t_Mg, no gene assigned.
- Ca2+ [boundary] <-> Ca2+ [cytosol]. t_Ca2+, no gene assigned.
- NH3 [boundary] <-> NH3 [cytosol]. t_NH3, no gene assigned.
- H2O [boundary] <-> H2O [cytosol]. t_H2O, no gene assigned.
- Biomass [boundary] <-> Biomass [cytosol]. t_Biomass, no gene assigned.
- Butyrate [boundary] <-> Butyrate [cytosol]. t_Butyrate, no gene assigned.
- D-Lactate [boundary] <-> D-Lactate [cytosol]. t_D-Lactate, no gene assigned.
- Formate [boundary] <-> Formate [cytosol]. t_Formate, no gene assigned.
- H2 [boundary] <-> H2 [cytosol]. t_H2, no gene assigned.
- L-Lactate [boundary] <-> L-Lactate [cytosol]. t_L-Lactate, no gene assigned.
- Nitrite [boundary] <-> Nitrite [cytosol]. t_Nitrite, no gene assigned.
- Phosphate [boundary] <-> Phosphate [cytosol]. t_Phosphate, no gene assigned.
- Propionate [boundary] <-> Propionate [cytosol]. t_Propionate, no gene assigned.
- O2 [boundary] <-> O2 [cytosol]. t_O2, no gene assigned.
- D-Glucose [boundary] <-> D-Glucose [cytosol]. t_D-Glucose, no gene assigned.
- CO2 [boundary] <-> CO2 [cytosol]. t_CO2, no gene assigned.
- Acetate [boundary] <-> Acetate [cytosol]. t_Acetate, no gene assigned.
- Succinate [boundary] <-> Succinate [cytosol]. t_Succinate, no gene assigned.
- (S,S)-2,3-Butanediol [boundary] <-> (S,S)-2,3-Butanediol [cytosol]. t_(S,S)-2,3-Butanediol, no gene assigned.
- BDOH [boundary] <-> BDOH [cytosol]. t_BDOH, no gene assigned.
- H2S [boundary] <-> H2S [cytosol]. t_H2S, no gene assigned.
- Fe2+ [boundary] <-> Fe2+ [cytosol]. t_Fe2, no gene assigned.
- fe3 [boundary] <-> fe3 [cytosol]. t_fe3, no gene assigned.
- Acetaldehyde [boundary] <-> Acetaldehyde [cytosol]. t_Acetaldehyde, no gene assigned.
- Adenosine [boundary] <-> Adenosine [cytosol]. t_Adenosine, no gene assigned.
- AMP [boundary] <-> AMP [cytosol]. t_AMP, no gene assigned.
- BIOT [boundary] <-> BIOT [cytosol]. t_BIOT, no gene assigned.
- Choline [boundary] <-> Choline [cytosol]. t_Choline, no gene assigned.
- Cytidine [boundary] <-> Cytidine [cytosol]. t_Cytidine, no gene assigned.
- Cytosine [boundary] <-> Cytosine [cytosol]. t_Cytosine, no gene assigned.
- D-Alanine [boundary] <-> D-Alanine [cytosol]. t_DAlanine, no gene assigned.
- Deoxyadenosine [boundary] <-> Deoxyadenosine [cytosol]. t_Deoxyadenosine, no gene assigned.
- Deoxycytidine [boundary] <-> Deoxycytidine [cytosol]. t_Deoxycytidine, no gene assigned.
- Deoxyguanosine [boundary] <-> Deoxyguanosine [cytosol]. t_Deoxyguanosine, no gene assigned.
- Deoxyinosine [boundary] <-> Deoxyinosine [cytosol]. t_Deoxyinosine, no gene assigned.
- Deoxyuridine [boundary] <-> Deoxyuridine [cytosol]. t_Deoxyuridine, no gene assigned.
- D-Ribose [boundary] <-> D-Ribose [cytosol]. t_DRibose, no gene assigned.
- D-Serine [boundary] <-> D-Serine [cytosol]. t_DSerine, no gene assigned.
- Glycerol [boundary] <-> Glycerol [cytosol]. t_Glycerol, no gene assigned.
- GSH [boundary] <-> GSH [cytosol]. t_GSH, no gene assigned.
- Guanine [boundary] <-> Guanine [cytosol]. t_Guanine, no gene assigned.
- H2S2O3 [boundary] <-> H2S2O3 [cytosol]. t_H2S2O3, no gene assigned.
- Heme [boundary] <-> Heme [cytosol]. t_Heme, no gene assigned.
- Homocysteine [boundary] <-> Homocysteine [cytosol]. t_Homocysteine, no gene assigned.
- HYXN [boundary] <-> HYXN [cytosol]. t_HYXN, no gene assigned.
- Inosine [boundary] <-> Inosine [cytosol]. t_Inosine, no gene assigned.
- LACT [boundary] <-> LACT [cytosol]. t_LACT, no gene assigned.
- L-Alanine [boundary] <-> L-Alanine [cytosol]. t_LAlanine, no gene assigned.
- L-Arginine [boundary] <-> L-Arginine [cytosol]. t_LArginine, no gene assigned.
- L-Asparagine [boundary] <-> L-Asparagine [cytosol]. t_LAsparagine, no gene assigned.
- L-Aspartate [boundary] <-> L-Aspartate [cytosol]. t_LAspartate, no gene assigned.
- L-Cysteine [boundary] <-> L-Cysteine [cytosol]. t_LCysteine, no gene assigned.
- L-Glutamate [boundary] <-> L-Glutamate [cytosol]. t_LGlutamate, no gene assigned.
- L-Glutamine [boundary] <-> L-Glutamine [cytosol]. t_LGlutamine, no gene assigned.
- L-Histidine [boundary] <-> L-Histidine [cytosol]. t_LHistidine, no gene assigned.
- L-Inositol [boundary] <-> L-Inositol [cytosol]. t_LInositol, no gene assigned.
- L-Isoleucine [boundary] <-> L-Isoleucine [cytosol]. t_LIsoleucine, no gene assigned.
- L-Leucine [boundary] <-> L-Leucine [cytosol]. t_LLeucine, no gene assigned.
- L-Lysine [boundary] <-> L-Lysine [cytosol]. t_LLysine, no gene assigned.
- L-Methionine [boundary] <-> L-Methionine [cytosol]. t_LMethionine, no gene assigned.
- L-Phenylalanine [boundary] <-> L-Phenylalanine [cytosol]. t_LPhenylalanine, no gene assigned.
- L-Threonine [boundary] <-> L-Threonine [cytosol]. t_LThreonine, no gene assigned.
- L-Tryptophan [boundary] <-> L-Tryptophan [cytosol]. t_LTryptophan, no gene assigned.
- L-Tyrosine [boundary] <-> L-Tyrosine [cytosol]. t_LTyrosine, no gene assigned.
- L-Valine [boundary] <-> L-Valine [cytosol]. t_LValine, no gene assigned.
- Niacin [boundary] <-> Niacin [cytosol]. t_Niacin, no gene assigned.
- Ornithine [boundary] <-> Ornithine [cytosol]. t_Ornithine, no gene assigned.
- PPi [boundary] <-> PPi [cytosol]. t_PPi, no gene assigned.
- Pyridoxol [boundary] <-> Pyridoxol [cytosol]. t_Pyridoxol, no gene assigned.
- XAN [boundary] <-> XAN [cytosol]. t_XAN, no gene assigned.
- 5'-Deoxyadenosine [boundary] <-> 5'-Deoxyadenosine [cytosol]. t_5Deoxyadenosine, no gene assigned.
- Acetoacetate [boundary] <-> Acetoacetate [cytosol]. t_Acetoacetate, no gene assigned.
- Calomide [boundary] <-> Calomide [cytosol]. t_Calomide, no gene assigned.
- Citrate [boundary] <-> Citrate [cytosol]. t_Citrate, no gene assigned.
- Cys-Gly [boundary] <-> Cys-Gly [cytosol]. t_CysGly, no gene assigned.
- Glycine [boundary] <-> Glycine [cytosol]. t_Glycine, no gene assigned.
- Glycolaldehyde [boundary] <-> Glycolaldehyde [cytosol]. t_Glycolaldehyde, no gene assigned.
- L-Proline [boundary] <-> L-Proline [cytosol]. t_LProline, no gene assigned.
- Methanol [boundary] <-> Methanol [cytosol]. t_Methanol, no gene assigned.
- PM [boundary] <-> PM [cytosol]. t_PM, no gene assigned.
- Putrescine [boundary] <-> Putrescine [cytosol]. t_Putrescine, no gene assigned.
- Pyridoxal [boundary] <-> Pyridoxal [cytosol]. t_Pyridoxal, no gene assigned.
- Riboflavin [boundary] <-> Riboflavin [cytosol]. t_Riboflavin, no gene assigned.
- Sorbitol [boundary] <-> Sorbitol [cytosol]. t_Sorbitol, no gene assigned.
- Spermidine [boundary] <-> Spermidine [cytosol]. t_Spermidine, no gene assigned.
- Taurine [boundary] <-> Taurine [cytosol]. t_Taurine, no gene assigned.
- Thiamin [boundary] <-> Thiamin [cytosol]. t_Thiamin, no gene assigned.
- Thymidine [boundary] <-> Thymidine [cytosol]. t_Thymidine, no gene assigned.
- Uracil [boundary] <-> Uracil [cytosol]. t_Uracil, no gene assigned.
- Uridine [boundary] <-> Uridine [cytosol]. t_Uridine, no gene assigned.
- Mn2+ [boundary] <-> Mn2+ [cytosol]. t_Mn2+, no gene assigned.
- Formaldehyde [boundary] <-> Formaldehyde [cytosol]. t_Formaldehyde, no gene assigned.
- Fumarate [boundary] <-> Fumarate [cytosol]. t_Fumarate, no gene assigned.
- Oxidized glutathione [boundary] <-> Oxidized glutathione [cytosol]. t_Oxidized glutathione, no gene assigned.
- Adenine [boundary] <-> Adenine [cytosol]. t_Adenine, no gene assigned.
- Nicotinamide [boundary] <-> Nicotinamide [cytosol]. t_Nicotinamide, no gene assigned.
- Co2+ [boundary] <-> Co2+ [cytosol]. t_Co2+, no gene assigned.
- D-Glutamate [boundary] <-> D-Glutamate [cytosol]. t_D-Glutamate, no gene assigned.
- Chorismate [boundary] <-> Chorismate [cytosol]. t_Chorismate, no gene assigned.
- Folate [boundary] <-> Folate [cytosol]. t_Folate, no gene assigned.
- N-Acetyl-D-mannosamine [boundary] <-> N-Acetyl-D-mannosamine [cytosol]. t_N-Acetyl-D-mannosamine, no gene assigned.
- Siroheme [boundary] <-> Siroheme [cytosol]. t_Siroheme, no gene assigned.
- Menaquinone 7 [boundary] <-> Menaquinone 7 [cytosol]. t_Menaquinone 7, no gene assigned.
- NADH [cytosol] + 5 H+ [cytosol] + Menaquinone 7 [cytosol] -> NAD [cytosol] + mql7 [cytosol] + 4 H+ [extracellularC]. NADH dehydrogenase (menaquinone-7 & 4 protons) (EC 1.6.5.3), no gene assigned.
- NADH [cytosol] + 3 H+ [cytosol] + Menaquinone 7 [cytosol] -> NAD [cytosol] + mql7 [cytosol] + 2 H+ [extracellularC]. NADH dehydrogenase (Menaquinone 7 & 2 protons), no gene assigned.
- 2-Demethylmenaquinone 8 [boundary] <-> 2-Demethylmenaquinone 8 [cytosol]. t_2-Demethylmenaquinone 8, no gene assigned.
- NADH [cytosol] + 2-Demethylmenaquinone 8 [cytosol] + H+ [extracellularC] -> NAD [cytosol] + 2-Demethylmenaquinol 8 [cytosol]. NADH dehydrogenase (demethylmenaquinone-8 & 3 protons) (periplasm) (EC 1.6.5.3), no gene assigned.
- NADH [cytosol] + 3.8 H+ [cytosol] + 2-Demethylmenaquinone 8 [cytosol] -> NAD [cytosol] + 2-Demethylmenaquinol 8 [cytosol] + 2.8 H+ [extracellularC]. NADH dehydrogenase (demethylmenaquinone-8 & 2.8 protons) (EC 1.6.5.3), no gene assigned.
- Menaquinone 8 [boundary] <-> Menaquinone 8 [cytosol]. t_Menaquinone 8, no gene assigned.
- NADH [cytosol] + 4 H+ [cytosol] + Menaquinone 8 [cytosol] -> NAD [cytosol] + Menaquinol 8 [cytosol] + 3 H+ [extracellularC]. NADH dehydrogenase (menaquinone-8 & 3 protons) (periplasm) (EC 1.6.5.3), no gene assigned.
- NADH [cytosol] + 3 H+ [cytosol] + Menaquinone 8 [cytosol] -> NAD [cytosol] + Menaquinol 8 [cytosol] + 2 H+ [extracellularC]. NADH dehydrogenase (menaquinone-8 & 2 protons) (EC 1.6.5.3), no gene assigned.
- Ubiquinone-8 [boundary] <-> Ubiquinone-8 [cytosol]. t_Ubiquinone-8, no gene assigned.
- 2-Oxobutyrate [boundary] <-> 2-Oxobutyrate [cytosol]. t_2-Oxobutyrate, no gene assigned.
- Glycerol-3-phosphate [boundary] <-> Glycerol-3-phosphate [cytosol]. t_Glycerol-3-phosphate, no gene assigned.
- H+ [boundary] <-> H+ [cytosol]. t_H+, no gene assigned.
- Nicotinamide ribonucleotide [boundary] <-> Nicotinamide ribonucleotide [cytosol]. t_Nicotinamide ribonucleotide, no gene assigned.
- PAN [boundary] <-> PAN [cytosol]. t_PAN, no gene assigned.
- Pyridoxal phosphate [boundary] <-> Pyridoxal phosphate [cytosol]. t_Pyridoxal phosphate, no gene assigned.
- Zn2+ [boundary] <-> Zn2+ [cytosol]. t_Zn2+, no gene assigned.
- 1,2-Diacyl-sn-glycerol dioctadecanoyl [boundary] <-> 1,2-Diacyl-sn-glycerol dioctadecanoyl [cytosol]. t_1,2-Diacyl-sn-glycerol dioctadecanoyl, no gene assigned.
- meso-2,6-Diaminopimelate [boundary] <-> meso-2,6-Diaminopimelate [cytosol]. t_meso-2,6-Diaminopimelate, no gene assigned.
- L-Serine [boundary] <-> L-Serine [cytosol]. t_L-Serine, no gene assigned.
- beta D-Galactose [boundary] <-> beta D-Galactose [cytosol]. t_beta D-Galactose, no gene assigned.
- octanoate [boundary] <-> octanoate [cytosol]. t_octanoate, no gene assigned.
- Isovaleric acid [boundary] <-> Isovaleric acid [cytosol]. t_Isovaleric_acid, no gene assigned.
- H2O2 [boundary] <-> H2O2 [cytosol]. t_H2O2, no gene assigned.
- NADH [cytosol] + 4 H+ [cytosol] + Ubiquinone-8 [cytosol] -> NAD [cytosol] + Ubiquinol-8 [cytosol] + 3 H+ [extracellularC]. NADH dehydrogenase (ubiquinone-8 & 3 protons) (periplasm) (EC 1.6.5.3), no gene assigned.
- QH2 [cytosol] -> Q [cytosol] + 2 H+ [extracellularC]. NADH:ubiquinone oxidoreductase (EC 1.6.5.3, 1.6.99.3), no gene assigned.
- NADH [cytosol] + 5 H+ [cytosol] + Ubiquinone-8 [cytosol] -> NAD [cytosol] + Ubiquinol-8 [cytosol] + 4 H+ [extracellularC]. NADH dehydrogenase (ubiquinone-8 & 4 protons) (EC 1.6.5.3), no gene assigned.
- NADH [cytosol] + 5 H+ [cytosol] + methylmenaquinone 7 [cytosol] -> NAD [cytosol] + methymenaquinol 7 [cytosol] + 4 H+ [extracellularC]. NADH dehydrogenase (methylmenaquinone-7 & 4 protons) (EC 1.6.5.3), no gene assigned.
- NADH [cytosol] + 4.5 H+ [cytosol] + Ubiquinone-8 [cytosol] -> NAD [cytosol] + Ubiquinol-8 [cytosol] + 3.5 H+ [extracellularC]. NADH dehydrogenase (ubiquinone-8 & 3.5 protons) (EC 1.6.5.3), no gene assigned.
- Sulfite [boundary] <-> Sulfite [cytosol]. t_Sulfite, no gene assigned.